W293_S158.asm1 (Gibbons-Lab/2023_cdiff_venturelli): Pantothenate and CoA biosynthesis
Organism: an organism or community that the file does not name
3 reactions and 3 genes.
The model file names no subsystems; reactions are grouped by the subsystem or pathway that their identifiers have in BiGG, VMH, KEGG or MetaCyc, so a group may be only a fragment of its pathway.

1. 2-dehydropantoate formaldehyde-lyase (3-methyl-2-oxobutanoate-forming), EC 2.1.2.11, 4.1.2.12
   2-Dehydropantoate <-> 3-Methyl-2-oxobutanoate + Formaldehyde  (cytosol)
   Genes: W293_S158_k141_21_15

2. ACPPD
   H2O + Holo[acp] -> Apo[acp] + 2 H+ + Pantetheine 4'-phosphate  (cytosol)
   Genes: W293_S158_k141_14_94

3. HACPS
   Apo[acp] + CoA -> Holo[acp] + Adenosine 3',5'-bisphosphate  (cytosol)
   Genes: W293_S158_k141_17_50

Genes: W293_S158_k141_21_15, W293_S158_k141_14_94, W293_S158_k141_17_50